Fatty Acid Metabolism in Calothrix sp PCC 6303
Subsystem of EMBL GEMs Calothrix sp PCC 6303, a genome-scale metabolic model of Calothrix sp PCC 6303. It holds 8 reactions.
The model file names no subsystems; reactions are grouped by the subsystem or pathway that their identifiers have in BiGG, VMH, KEGG or MetaCyc, so a group may be only a fragment of its pathway.

1. Stearoyl CoA desaturase  n C180CoA   n C181CoA, EC 1.14.19.1
   H+ + Nicotinamide adenine dinucleotide phosphate - reduced + O2 + Stearoyl-CoA (n-C18:0CoA) → 2 H2O + Nicotinamide adenine dinucleotide phosphate + Octadecenoyl-CoA (n-C18:1CoA)  (cytosol)

2. Fatty acid oxidation (tetradecanoate)
   ATP + 7 Coenzyme A + 6 Flavin adenine dinucleotide oxidized + 6 H2O + 6 Nicotinamide adenine dinucleotide + Tetradecanoate (n-C14:0) → 7 Acetyl-CoA + AMP + 6 Flavin adenine dinucleotide reduced + 6 H+ + 6 Nicotinamide adenine dinucleotide - reduced + Diphosphate  (cytosol)

3. FAO10
   ATP + 9 Coenzyme A + 7 Flavin adenine dinucleotide oxidized + 8 H2O + 8 Nicotinamide adenine dinucleotide + Octadecenoate (n-C18:1) → 9 Acetyl-CoA + AMP + 7 Flavin adenine dinucleotide reduced + 8 H+ + 8 Nicotinamide adenine dinucleotide - reduced + Diphosphate  (cytosol)

4. FAO11
   ATP + 8 Coenzyme A + 6 Flavin adenine dinucleotide oxidized + 7 H2O + Hexadecenoate (n-C16:1) + 7 Nicotinamide adenine dinucleotide → 8 Acetyl-CoA + AMP + 6 Flavin adenine dinucleotide reduced + 7 H+ + 7 Nicotinamide adenine dinucleotide - reduced + Diphosphate  (cytosol)

5. PLIPA1E160, EC 3.1.1.32
   H2O + Phosphatidylethanolamine (dihexadecanoyl, n-C16:0) → 2-Acyl-sn-glycero-3-phosphoethanolamine (n-C16:0) + H+ + Hexadecanoate (n-C16:0)  (cytosol)

6. Fatty acid oxidation (n-C16:0)
   ATP + 8 Coenzyme A + 7 Flavin adenine dinucleotide oxidized + 7 H2O + Hexadecanoate (n-C16:0) + 7 Nicotinamide adenine dinucleotide → 8 Acetyl-CoA + AMP + 7 Flavin adenine dinucleotide reduced + 7 H+ + 7 Nicotinamide adenine dinucleotide - reduced + Diphosphate  (cytosol)

7. PLIPA1E180, EC 3.1.1.32
   H2O + Phosphatidylethanolamine (dioctadecanoyl, n-C18:0) → 2-Acyl-sn-glycero-3-phosphoethanolamine (n-C18:0) + H+ + Octadecanoate (n-C18:0)  (cytosol)

8. Fatty acid oxidation (octadecanoate)
   ATP + 9 Coenzyme A + 8 Flavin adenine dinucleotide oxidized + 8 H2O + 8 Nicotinamide adenine dinucleotide + Octadecanoate (n-C18:0) → 9 Acetyl-CoA + AMP + 8 Flavin adenine dinucleotide reduced + 8 H+ + 8 Nicotinamide adenine dinucleotide - reduced + Diphosphate  (cytosol)